Glycerophospholipid metabolism in Clostridium botulinum CDC_1436
Subsystem of 1408283.5 (emmamglass/PATHGENN), a genome-scale metabolic model of Clostridium botulinum CDC_1436. It holds 22 reactions and 29 genes.
The model file names no subsystems; reactions are grouped by the subsystem or pathway that their identifiers have in BiGG, VMH, KEGG or MetaCyc, so a group may be only a fragment of its pathway.
Gene identifiers with a prefix, such as cbi:CLJ_B0027, appear to be sequence matches in KEGG and can belong to other species.

1. Phsophatidyl-L-serine carboxy-lyase (rxn06090_c), EC 4.1.1.65
   ps_BS + H+ <-> Phosphatidylethanolamine + CO2  (cytosol)
   Genes: cbi:CLJ_B0027 or lst:LSS_02669 or lbl:LBL_1850 or lwl:FHG68_12300 or lbj:LBJ_1632

2. S-Adenosyl-L-methionine:phosphatidylethanolamine N-methyltransferase (rxn06091_c), EC 2.1.1.17
   S-Adenosyl-L-methionine + Phosphatidylethanolamine <-> Phosphatidyl-N-methylethanolamine + S-Adenosyl-homocysteine + H+  (cytosol)
   Genes: dwd:DSCW_59410 or btc:CT43_CH4851

3. S-Adenosyl-L-Methionine:Phosphatidyl-N-Dimethylethanolamine N-Methyltransferase (rxn32753_c), EC 2.1.1.71
   Phosphatidyl-N-dimethylethanolamine + S-Adenosyl-L-methionine <-> Lecithin + S-Adenosyl-homocysteine + H+  (cytosol)
   Genes: dwd:DSCW_59410 or btc:CT43_CH4851

4. Phosphatidyl-N-Methylethanolamine N-Methyltransferase (rxn33063_c), EC 2.1.1.71
   S-Adenosyl-L-methionine + Phosphatidyl-N-methylethanolamine <-> S-Adenosyl-homocysteine + H+ + Phosphatidyl-N-dimethylethanolamine  (cytosol)
   Genes: dwd:DSCW_59410 or btc:CT43_CH4851

5. Phosphatidylcholine phosphatidohydrolase (rxn05963_c), EC 3.1.4.4
   H2O + Lecithin <-> Choline + H+ + 1,2-diacyl-sn-glycerol 3-phosphate  (cytosol)
   Genes: nwr:E3U44_14995 or nwa:Nwat_1713 or tee:Tel_01060

6. CTP:phosphatidate cytidyltransferase (rxn06043_c), EC 2.7.7.41
   CTP + 1,2-diacyl-sn-glycerol 3-phosphate <-> CDP-diacylglycerol + PPi  (cytosol)
   Genes: cbi:CLJ_B2654

7. CDPdiacylglycerol:sn-glycerol-3-phosphate 3-phosphatidyltransferase (rxn06045_c), EC 2.7.8.5
   Glycerol-3-phosphate + CDP-diacylglycerol <-> CMP + H+ + Phosphatidylglycerophosphate  (cytosol)
   Genes: cld:CLSPO_c23610 or hru:Halru_2656 or cba:CLB_2269 or cby:CLM_1176

8. Phosphatidylglycerophosphate phosphohydrolase (rxn06080_c), EC 3.1.3.27
   Phosphatidylglycerophosphate + H2O <-> Phosphate + Phosphatidylglycerol  (cytosol)
   Genes: pvo:PVOR_22114

9. cardiolipin synthase (rxn07267_c), EC 2.7.8.-
   2 Phosphatidylglycerol <-> Cardiolipin + Glycerol  (cytosol)
   Genes: cbi:CLJ_B2904

10. Phosphatidylglycerol cholinephosphohydrolase (rxn06079_c), EC 3.1.4.3
   Phosphatidylglycerol + H2O <-> H+ + Glycerol-3-phosphate + 1,2-Diacyl-sn-glycerol  (cytosol)
   Genes: cbi:CLJ_B2864 or cbk:CLL_A2118

11. RXN-6841 (rxn28327_c), EC 1.1.5.3, 1.1.99.5
   FAD + Glycerol-3-phosphate <-> Glycerone-phosphate + FADH2  (cytosol)
   Genes: cbi:CLJ_B1118 or hhw:NCTC503_00362 or cbi:CLJ_B2456 or dtn:DTL3_0443

12. 1.1.1.8-RXN (rxn37873_c), EC 1.1.1.94
   NAD + Glycerol-3-phosphate <-> NADH + H+ + Glycerone-phosphate  (cytosol)
   Genes: cbi:CLJ_B2749

13. Glycerol-3-Phosphate Dehydrogenase (Nad(P)+)-(Nadp) (rxn31786_c), EC 1.1.1.94
   NADP + Glycerol-3-phosphate <-> NADPH + H+ + Glycerone-phosphate  (cytosol)
   Genes: cbi:CLJ_B2749

14. CTP:sn-glycerol-3-phosphate cytidylyltransferase (rxn00621_c), EC 2.7.7.39
   CTP + Glycerol-3-phosphate -> CDPglycerol + PPi  (cytosol)

15. Phosphatidylethanolamine Ethanolaminephosphohydrolase (rxn06087_c), EC 3.1.4.3
   H2O + Phosphatidylethanolamine <-> Phosphoethanolamine + H+ + 1,2-Diacyl-sn-glycerol  (cytosol)
   Genes: cbi:CLJ_B2864 or cbk:CLL_A2118

16. Phosphatidylethanolamine phosphatidohydrolase (rxn06086_c), EC 3.1.4.4
   H2O + Phosphatidylethanolamine <-> H+ + Aminoethanol + 1,2-diacyl-sn-glycerol 3-phosphate  (cytosol)
   Genes: nwr:E3U44_14995 or nwa:Nwat_1713 or tee:Tel_01060

17. L-2-Lysophosphatidylethanolamine aldehydohydrolase (rxn02450_c), EC 3.1.1.5
   L-1-Lysophosphatidylethanolamine + H2O <-> Glycerophosphoethanolamine + Carboxylic acid + H+  (cytosol)
   Genes: dal:Dalk_2094

18. 1-Acyl-sn-glycero-3-phosphoethanolamine aldehydohydrolase (rxn06375_c), EC 3.1.1.5
   L-2-Lysophosphatidylethanolamine + H2O <-> Carboxylic acid + H+ + Glycerophosphoethanolamine  (cytosol)
   Genes: dal:Dalk_2094

19. 2-Lysophosphatidylcholine Acylhydrolase (rxn15666_c), EC 3.1.1.5
   2-Lysolecithin + H2O <-> Carboxylic acid + H+ + Glycerophosphocholine  (cytosol)
   Genes: dal:Dalk_2094

20. 2-Acyl-sn-glycero-3-phosphocholine acylhydrolase (rxn15365_c), EC 3.1.1.5
   3-Lysolecithin + H2O <-> Glycerophosphocholine + Fatty acid + H+  (cytosol)
   Genes: dal:Dalk_2094

21. Sn-Glycero-3-Phosphocholine Glycerophosphohydrolase (rxn33398_c), EC 3.1.4.2, 3.1.4.46
   H2O + Glycerophosphocholine -> H+ + Glycerol-3-phosphate + Choline  (cytosol)
   Genes: cbi:CLJ_B1232 or bcf:bcf_13095 or cbi:CLJ_B3180 or cbi:CLJ_B3484

22. Glycerophosphodiester phosphodiesterase (Glycerophosphoethanolamine) (rxn29959_c), EC 3.1.4.2, 3.1.4.46
   H2O + Glycerophosphoethanolamine -> H+ + Glycerol-3-phosphate + Aminoethanol  (cytosol)
   Genes: cbi:CLJ_B1232 or bcf:bcf_13095 or cbi:CLJ_B3180 or cbi:CLJ_B3484

Genes: cbi:CLJ_B0027, lst:LSS_02669, lbl:LBL_1850, lwl:FHG68_12300, lbj:LBJ_1632, dwd:DSCW_59410, btc:CT43_CH4851, cbi:CLJ_B1118, hhw:NCTC503_00362, cbi:CLJ_B2456, dtn:DTL3_0443, cbi:CLJ_B2904, cbi:CLJ_B2654, dal:Dalk_2094, cbi:CLJ_B2749, nwr:E3U44_14995, nwa:Nwat_1713, tee:Tel_01060, cbi:CLJ_B1232, bcf:bcf_13095, cbi:CLJ_B3180, cbi:CLJ_B3484, pvo:PVOR_22114, cld:CLSPO_c23610, hru:Halru_2656, cba:CLB_2269, cby:CLM_1176, cbi:CLJ_B2864, cbk:CLL_A2118